Pathway: Sulfur metabolism - Burkholderia cenocepacia DWS 37E-2
KEGG pathway bcew00920
Organism: Burkholderia cenocepacia DWS 37E-2 (Prokaryotes > Bacteria > Betaproteobacteria > Burkholderia)
Derived from the reference map by orthology, which does not show that the pathway is active here.
Only part of this genome's gene assignments is listed here.
Class: Metabolism > Energy metabolism

[Assimilatory sulfate reduction, sulfate => H2S (module M00176, partly present)]
(1) Sulfate <=> Adenylyl sulfate. ATP + Sulfate <=> Diphosphate + Adenylyl sulfate (R00529, EC 2.7.7.4). Catalysed by sulfate adenylyltransferase subunit 1: cysN (DM40_109); sulfate adenylyltransferase subunit 2: DM40_110.
(2) Adenylyl sulfate => 3'-Phosphoadenylyl sulfate. Reaction R00509.
(3) 3'-Phosphoadenylyl sulfate => Sulfite. Thioredoxin + 3'-Phosphoadenylyl sulfate <=> Thioredoxin disulfide + Sulfite + Adenosine 3',5'-bisphosphate (R02021, EC 1.8.4.8). Catalysed by phosphoadenosine phosphosulfate reductase: DM40_111.
(4) Sulfite <=> Hydrogen sulfide. Hydrogen sulfide + 3 NADP+ + 3 H2O <=> Sulfite + 3 NADPH + 3 H+ (R00858, EC 1.8.1.2). Catalysed by sulfite reductase (NADPH) flavoprotein alpha-component: DM40_4518; sulfite reductase (NADPH) hemoprotein beta-component: DM40_113.

[Dimethylsulfoniopropionate (DMSP) degradation, demethylation pathway, DMSP => methanethiol (module M00990, partly present)]
(1) S,S-Dimethyl-beta-propiothetin => 3-(Methylthio)propanoate. Reaction R10333.
(2) 3-(Methylthio)propanoate => 3-(Methylthio)propanoyl-CoA. ATP + 3-(Methylthio)propanoate + CoA <=> AMP + Diphosphate + 3-(Methylthio)propanoyl-CoA (R10820, EC 6.2.1.44). Catalysed by 3-(methylthio)propionyl---CoA ligase: DM40_2507, DM40_4308.
(3) 3-(Methylthio)propanoyl-CoA => 3-(Methylthio)acryloyl-CoA. 3-(Methylthio)propanoyl-CoA + Acceptor <=> 3-(Methylthio)acryloyl-CoA + Reduced acceptor (R11130, EC 1.3.99.41). Catalysed by 3-(methylsulfanyl)propanoyl-CoA dehydrogenase: DM40_338, DM40_5300.
(4) 3-(Methylthio)acryloyl-CoA => Methanethiol + Acetaldehyde. Reaction R10936.

[Further reactions]
* L-Serine => O-Acetyl-L-serine. L-Serine + Acetyl-CoA <=> O-Acetyl-L-serine + CoA (R00586, EC 2.3.1.30). Catalysed by serine O-acetyltransferase: cysE (DM40_2723), DM40_3446.
* Thiosulfate => Tetrathionate. 2 Thiosulfate + Decylubiquinone <=> Tetrathionate + Decylubiquinol (R07177, EC 1.8.5.2). Catalysed by thiosulfate dehydrogenase (quinone) large subunit: DM40_5382.
* O-Succinyl-L-homoserine + Hydrogen sulfide => Succinate + L-Homocysteine. O-Succinyl-L-homoserine + Hydrogen sulfide <=> L-Homocysteine + Succinate (R01288, EC 2.5.1.-). Catalysed by O-succinylhomoserine sulfhydrylase: metZ (DM40_3968).
* Hydrogen sulfide => Polysulfide. n Hydrogen sulfide + n Quinone <=> Polysulfide + n Hydroquinone (R10152, EC 1.8.5.4). Catalysed by sulfide:quinone oxidoreductase: DM40_2359.
* Methanethiol => Hydrogen sulfide. Methanethiol + Oxygen + H2O <=> Hydrogen sulfide + Formaldehyde + Hydrogen peroxide (R01851, EC 1.8.3.4). Catalysed by methanethiol oxidase: DM40_207.
* Thiosulfate => Sulfite. Thiosulfate + Cyanide ion <=> Sulfite + Thiocyanate (R01931, EC 2.8.1.1). Catalysed by thiosulfate/3-mercaptopyruvate sulfurtransferase: DM40_3884.
* L-Homoserine => O-Succinyl-L-homoserine. Succinyl-CoA + L-Homoserine <=> CoA + O-Succinyl-L-homoserine (R01777, EC 2.3.1.46). Catalysed by homoserine O-acetyltransferase/O-succinyltransferase: metX (DM40_700).
* Alkanesulfonate => Sulfite. Alkanesulfonate + Reduced FMN + Oxygen <=> Aldehyde + FMN + Sulfite + H2O (R07210, EC 1.14.14.5). Catalysed by FMN reductase: DM40_3078, msuE (DM40_5621); alkanesulfonate monooxygenase: ssuD (DM40_2192), DM40_4279, DM40_4457.
* Dimethyl sulfone => Methanesulfonic acid. Dimethyl sulfone + 2 Reduced FMN + 2 Oxygen <=> Methanesulfonic acid + Formaldehyde + 2 FMN + 2 H2O (R10203, EC 1.14.14.35). Catalysed by dimethylsulfone monooxygenase: sfnG (DM40_5622).
* Methanesulfonic acid => Sulfite. Methanesulfonic acid + Reduced FMN + Oxygen <=> FMN + Sulfite + H2O + Formaldehyde (R10206, EC 1.14.14.34, 1.14.14.5). Catalysed by FMN reductase: DM40_3078, msuE; alkanesulfonate monooxygenase: ssuD, DM40_4279, DM40_4457.

[Other genes on the map]
* cysA (DM40_2239): sulfate ABC transporter, ATP-binding family protein [K02045; EC 7.3.2.3]
* cysT (DM40_2237): sulfate/thiosulfate transport system permease protein [K02046]
* cysW (DM40_2238): sulfate/thiosulfate transport system permease protein [K02047]
* sbp (DM40_544): sulfate/thiosulfate transport system substrate-binding protein [K02048]
* DM40_485: ABC transporter family protein [K10831; EC 7.6.2.7]
* tauA (DM40_486): taurine transport system substrate-binding protein [K15551]
* DM40_484: taurine transport system permease protein [K15552]
* DM40_4273: ABC transporter, substrate-binding , aliphatic sulfonates family protein [K15553]
* DM40_4277: NMT1-like family protein [K15553]
* ssuB (DM40_2194): aliphatic sulfonates import ATP-binding SsuB domain protein [K15555; EC 7.6.2.14]
* DM40_4275: ABC transporter family protein [K15555; EC 7.6.2.14]
* DM40_5077: ABC transporter family protein [K15555; EC 7.6.2.14]
* DM40_808: ABC transporter family protein [K15555; EC 7.6.2.14]
* DM40_2236: sulfate/thiosulfate transport system substrate-binding protein [K23163]
